Fatty acid metabolism - Petromyzon marinus (sea lamprey)
KEGG pathway pmrn01212
Organism: Petromyzon marinus (sea lamprey) (Eukaryotes > Animals > other Vertebrates > Jawless fishes)
The steps and any description are KEGG's general ones. This genome's genes are matched to them by orthology.
Class: Pathway map

## Fatty acid biosynthesis, elongation (module M00083, complete in this genome)
Step 1: Acetyl-[acyl-carrier protein] + Malonyl-[acyl-carrier protein] => Acetoacetyl-[acp]. Acetyl-[acyl-carrier protein] + Malonyl-[acyl-carrier protein] <=> Acetoacetyl-[acp] + CO2 + Acyl-carrier protein (R04355, EC 2.3.1.179, 2.3.1.85). Catalysed by fatty acid synthase, animal type: FASN (116949513); 3-oxoacyl-[acyl-carrier-protein] synthase II: OXSM (116954768).
Step 2: Acetoacetyl-[acp] => (3R)-3-Hydroxybutanoyl-[acyl-carrier protein]. (3R)-3-Hydroxybutanoyl-[acyl-carrier protein] + NADP+ <=> Acetoacetyl-[acp] + NADPH + H+ (R04533, EC 2.3.1.85). Catalysed by fatty acid synthase, animal type: FASN.
Step 3: (3R)-3-Hydroxybutanoyl-[acyl-carrier protein] => But-2-enoyl-[acyl-carrier protein]. (3R)-3-Hydroxybutanoyl-[acyl-carrier protein] <=> But-2-enoyl-[acyl-carrier protein] + H2O (R04428, EC 2.3.1.85, 4.2.1.-). Catalysed by fatty acid synthase, animal type: FASN; 3-hydroxyacyl-thioester dehydratase, animal type: 116952345.
Step 4: But-2-enoyl-[acyl-carrier protein] => Butyryl-[acp]. Butyryl-[acp] + NADP+ <=> But-2-enoyl-[acyl-carrier protein] + NADPH + H+ (R04430, EC 2.3.1.85, 1.3.1.-). Catalysed by fatty acid synthase, animal type: FASN; mitochondrial enoyl-[acyl-carrier protein] reductase / trans-2-enoyl-CoA reductase: MECR (116938974), 116953000.
Step 5: Butyryl-[acp] + Malonyl-[acyl-carrier protein] => 3-Oxohexanoyl-[acp]. Butyryl-[acp] + Malonyl-[acyl-carrier protein] <=> 3-Oxohexanoyl-[acp] + CO2 + Acyl-carrier protein (R04952, EC 2.3.1.179, 2.3.1.85). Catalysed by fatty acid synthase, animal type: FASN; 3-oxoacyl-[acyl-carrier-protein] synthase II: OXSM.
Step 6: 3-Oxohexanoyl-[acp] => (3R)-3-Hydroxyhexanoyl-[acyl-carrier protein]. (3R)-3-Hydroxyhexanoyl-[acyl-carrier protein] + NADP+ <=> 3-Oxohexanoyl-[acp] + NADPH + H+ (R04953, EC 2.3.1.85). Catalysed by fatty acid synthase, animal type: FASN.
Step 7: (3R)-3-Hydroxyhexanoyl-[acyl-carrier protein] => trans-Hex-2-enoyl-[acp]. (3R)-3-Hydroxyhexanoyl-[acyl-carrier protein] <=> trans-Hex-2-enoyl-[acp] + H2O (R04954, EC 2.3.1.85, 4.2.1.-). Catalysed by fatty acid synthase, animal type: FASN; 3-hydroxyacyl-thioester dehydratase, animal type: 116952345.
Step 8: trans-Hex-2-enoyl-[acp] => Hexanoyl-[acp]. Hexanoyl-[acp] + NADP+ <=> trans-Hex-2-enoyl-[acp] + NADPH + H+ (R04956, EC 2.3.1.85, 1.3.1.-). Catalysed by fatty acid synthase, animal type: FASN; mitochondrial enoyl-[acyl-carrier protein] reductase / trans-2-enoyl-CoA reductase: MECR, 116953000.
Step 9: Hexanoyl-[acp] + Malonyl-[acyl-carrier protein] => 3-Oxooctanoyl-[acp]. Hexanoyl-[acp] + Malonyl-[acyl-carrier protein] <=> 3-Oxooctanoyl-[acp] + CO2 + Acyl-carrier protein (R04957, EC 2.3.1.179, 2.3.1.85). Catalysed by fatty acid synthase, animal type: FASN; 3-oxoacyl-[acyl-carrier-protein] synthase II: OXSM.
Step 10: 3-Oxooctanoyl-[acp] => (3R)-3-Hydroxyoctanoyl-[acyl-carrier protein]. (3R)-3-Hydroxyoctanoyl-[acyl-carrier protein] + NADP+ <=> 3-Oxooctanoyl-[acp] + NADPH + H+ (R04536, EC 2.3.1.85). Catalysed by fatty acid synthase, animal type: FASN.
Step 11: (3R)-3-Hydroxyoctanoyl-[acyl-carrier protein] => trans-Oct-2-enoyl-[acp]. (3R)-3-Hydroxyoctanoyl-[acyl-carrier protein] <=> trans-Oct-2-enoyl-[acp] + H2O (R04537, EC 2.3.1.85, 4.2.1.-). Catalysed by fatty acid synthase, animal type: FASN; 3-hydroxyacyl-thioester dehydratase, animal type: 116952345.
Step 12: trans-Oct-2-enoyl-[acp] => Octanoyl-[acp]. Octanoyl-[acp] + NADP+ <=> trans-Oct-2-enoyl-[acp] + NADPH + H+ (R04959, EC 2.3.1.85, 1.3.1.-). Catalysed by fatty acid synthase, animal type: FASN; mitochondrial enoyl-[acyl-carrier protein] reductase / trans-2-enoyl-CoA reductase: MECR, 116953000.
Step 13: Octanoyl-[acp] + Malonyl-[acyl-carrier protein] => 3-Oxodecanoyl-[acp]. Octanoyl-[acp] + Malonyl-[acyl-carrier protein] <=> 3-Oxodecanoyl-[acp] + CO2 + Acyl-carrier protein (R04960, EC 2.3.1.179, 2.3.1.85). Catalysed by fatty acid synthase, animal type: FASN; 3-oxoacyl-[acyl-carrier-protein] synthase II: OXSM.
Step 14: 3-Oxodecanoyl-[acp] => (3R)-3-Hydroxydecanoyl-[acyl-carrier protein]. (3R)-3-Hydroxydecanoyl-[acyl-carrier protein] + NADP+ <=> 3-Oxodecanoyl-[acp] + NADPH (R04534, EC 2.3.1.85). Catalysed by fatty acid synthase, animal type: FASN.
Step 15: (3R)-3-Hydroxydecanoyl-[acyl-carrier protein] => trans-Dec-2-enoyl-[acp]. (3R)-3-Hydroxydecanoyl-[acyl-carrier protein] <=> trans-Dec-2-enoyl-[acp] + H2O (R04535, EC 2.3.1.85, 4.2.1.-). Catalysed by fatty acid synthase, animal type: FASN; 3-hydroxyacyl-thioester dehydratase, animal type: 116952345.
Step 16: trans-Dec-2-enoyl-[acp] => Decanoyl-[acp]. Decanoyl-[acp] + NADP+ <=> trans-Dec-2-enoyl-[acp] + NADPH + H+ (R04962, EC 2.3.1.85, 1.3.1.-). Catalysed by fatty acid synthase, animal type: FASN; mitochondrial enoyl-[acyl-carrier protein] reductase / trans-2-enoyl-CoA reductase: MECR, 116953000.
Step 17: Decanoyl-[acp] + Malonyl-[acyl-carrier protein] => 3-Oxododecanoyl-[acp]. Decanoyl-[acp] + Malonyl-[acyl-carrier protein] <=> 3-Oxododecanoyl-[acp] + CO2 + Acyl-carrier protein (R04963, EC 2.3.1.179, 2.3.1.85). Catalysed by fatty acid synthase, animal type: FASN; 3-oxoacyl-[acyl-carrier-protein] synthase II: OXSM.
Step 18: 3-Oxododecanoyl-[acp] => (3R)-3-Hydroxydodecanoyl-[acyl-carrier protein]. (3R)-3-Hydroxydodecanoyl-[acyl-carrier protein] + NADP+ <=> 3-Oxododecanoyl-[acp] + NADPH + H+ (R04964, EC 2.3.1.85). Catalysed by fatty acid synthase, animal type: FASN.
Step 19: (3R)-3-Hydroxydodecanoyl-[acyl-carrier protein] => trans-Dodec-2-enoyl-[acp]. (3R)-3-Hydroxydodecanoyl-[acyl-carrier protein] <=> trans-Dodec-2-enoyl-[acp] + H2O (R04965, EC 2.3.1.85, 4.2.1.-). Catalysed by fatty acid synthase, animal type: FASN; 3-hydroxyacyl-thioester dehydratase, animal type: 116952345.
Step 20: trans-Dodec-2-enoyl-[acp] => Dodecanoyl-[acyl-carrier protein]. Dodecanoyl-[acyl-carrier protein] + NADP+ <=> trans-Dodec-2-enoyl-[acp] + NADPH + H+ (R04725, EC 2.3.1.85, 1.3.1.-). Catalysed by fatty acid synthase, animal type: FASN; mitochondrial enoyl-[acyl-carrier protein] reductase / trans-2-enoyl-CoA reductase: MECR, 116953000.
Step 21: Dodecanoyl-[acyl-carrier protein] + Malonyl-[acyl-carrier protein] => 3-Oxotetradecanoyl-[acp]. Dodecanoyl-[acyl-carrier protein] + Malonyl-[acyl-carrier protein] <=> 3-Oxotetradecanoyl-[acp] + CO2 + Acyl-carrier protein (R04726, EC 2.3.1.179, 2.3.1.85). Catalysed by fatty acid synthase, animal type: FASN; 3-oxoacyl-[acyl-carrier-protein] synthase II: OXSM.
Step 22: 3-Oxotetradecanoyl-[acp] => (3R)-3-Hydroxytetradecanoyl-[acyl-carrier protein]. (3R)-3-Hydroxytetradecanoyl-[acyl-carrier protein] + NADP+ <=> 3-Oxotetradecanoyl-[acp] + NADPH + H+ (R04566, EC 2.3.1.85). Catalysed by fatty acid synthase, animal type: FASN.
Step 23: (3R)-3-Hydroxytetradecanoyl-[acyl-carrier protein] => trans-Tetradec-2-enoyl-[acp]. (3R)-3-Hydroxytetradecanoyl-[acyl-carrier protein] <=> trans-Tetradec-2-enoyl-[acp] + H2O (R04568, EC 2.3.1.85, 4.2.1.-). Catalysed by fatty acid synthase, animal type: FASN; 3-hydroxyacyl-thioester dehydratase, animal type: 116952345.
Step 24: trans-Tetradec-2-enoyl-[acp] => Tetradecanoyl-[acp]. Tetradecanoyl-[acp] + NADP+ <=> trans-Tetradec-2-enoyl-[acp] + NADPH + H+ (R04967, EC 2.3.1.85, 1.3.1.-). Catalysed by fatty acid synthase, animal type: FASN; mitochondrial enoyl-[acyl-carrier protein] reductase / trans-2-enoyl-CoA reductase: MECR, 116953000.
Step 25: Tetradecanoyl-[acp] + Malonyl-[acyl-carrier protein] => 3-Oxohexadecanoyl-[acp]. Tetradecanoyl-[acp] + Malonyl-[acyl-carrier protein] <=> 3-Oxohexadecanoyl-[acp] + CO2 + Acyl-carrier protein (R04968, EC 2.3.1.179, 2.3.1.85). Catalysed by fatty acid synthase, animal type: FASN; 3-oxoacyl-[acyl-carrier-protein] synthase II: OXSM.
Step 26: 3-Oxohexadecanoyl-[acp] => (3R)-3-Hydroxypalmitoyl-[acyl-carrier protein]. (3R)-3-Hydroxypalmitoyl-[acyl-carrier protein] + NADP+ <=> 3-Oxohexadecanoyl-[acp] + NADPH + H+ (R04543, EC 2.3.1.85). Catalysed by fatty acid synthase, animal type: FASN.
Step 27: (3R)-3-Hydroxypalmitoyl-[acyl-carrier protein] => trans-Hexadec-2-enoyl-[acp]. (3R)-3-Hydroxypalmitoyl-[acyl-carrier protein] <=> trans-Hexadec-2-enoyl-[acp] + H2O (R04544, EC 2.3.1.85, 4.2.1.-). Catalysed by fatty acid synthase, animal type: FASN; 3-hydroxyacyl-thioester dehydratase, animal type: 116952345.
Step 28: trans-Hexadec-2-enoyl-[acp] => Hexadecanoyl-[acp]. Hexadecanoyl-[acp] + NADP+ <=> trans-Hexadec-2-enoyl-[acp] + NADPH + H+ (R04970, EC 2.3.1.85, 1.3.1.-). Catalysed by fatty acid synthase, animal type: FASN; mitochondrial enoyl-[acyl-carrier protein] reductase / trans-2-enoyl-CoA reductase: MECR, 116953000.

## beta-Oxidation (module M00087, complete in this genome)
Step 1: Palmitoyl-CoA => trans-Hexadec-2-enoyl-CoA. Palmitoyl-CoA + FAD <=> trans-Hexadec-2-enoyl-CoA + FADH2 (R01279, EC 1.3.3.6, 1.3.8.7, 1.3.8.9). Catalysed by acyl-CoA oxidase: ACOX3 (116940501), ACOX1 (116955085); acyl-CoA dehydrogenase: ACADM (116938951); very long chain acyl-CoA dehydrogenase: ACADVL (116944603).
Step 2: trans-Hexadec-2-enoyl-CoA <=> (S)-3-Hydroxyhexadecanoyl-CoA. (S)-3-Hydroxyhexadecanoyl-CoA <=> trans-Hexadec-2-enoyl-CoA + H2O (R04738, EC 4.2.1.17). Catalysed by enoyl-CoA hydratase: ECHS1 (116947469); enoyl-CoA hydratase / long-chain 3-hydroxyacyl-CoA dehydrogenase: HADHA (116945153).
Step 3: (S)-3-Hydroxyhexadecanoyl-CoA <=> 3-Oxopalmitoyl-CoA. (S)-3-Hydroxyhexadecanoyl-CoA + NAD+ <=> 3-Oxopalmitoyl-CoA + NADH + H+ (R04737, EC 1.1.1.211, 1.1.1.35). Catalysed by 3-hydroxyacyl-CoA dehydrogenase: HADH (116950984); enoyl-CoA hydratase / long-chain 3-hydroxyacyl-CoA dehydrogenase: HADHA.
Step 4: 3-Oxopalmitoyl-CoA <=> Tetradecanoyl-CoA + Acetyl-CoA. Tetradecanoyl-CoA + Acetyl-CoA <=> CoA + 3-Oxopalmitoyl-CoA (R03991, EC 2.3.1.16). Catalysed by acetyl-CoA acyltransferase 2: ACAA2 (116953611); acetyl-CoA acyltransferase: HADHB (116951401); acetyl-CoA acyltransferase 1: ACAA1 (116938629).
Step 5: Tetradecanoyl-CoA => trans-Tetradec-2-enoyl-CoA. Tetradecanoyl-CoA + FAD <=> trans-Tetradec-2-enoyl-CoA + FADH2 (R03990, EC 1.3.3.6, 1.3.8.7, 1.3.8.9). Catalysed by acyl-CoA oxidase: ACOX3, ACOX1; acyl-CoA dehydrogenase: ACADM; very long chain acyl-CoA dehydrogenase: ACADVL.
Step 6: trans-Tetradec-2-enoyl-CoA <=> (S)-3-Hydroxytetradecanoyl-CoA. (S)-3-Hydroxytetradecanoyl-CoA <=> trans-Tetradec-2-enoyl-CoA + H2O (R04740, EC 4.2.1.17). Catalysed by enoyl-CoA hydratase: ECHS1; enoyl-CoA hydratase / long-chain 3-hydroxyacyl-CoA dehydrogenase: HADHA.
Step 7: (S)-3-Hydroxytetradecanoyl-CoA <=> 3-Oxotetradecanoyl-CoA. (S)-3-Hydroxytetradecanoyl-CoA + NAD+ <=> 3-Oxotetradecanoyl-CoA + NADH (R04739, EC 1.1.1.211, 1.1.1.35). Catalysed by 3-hydroxyacyl-CoA dehydrogenase: HADH; enoyl-CoA hydratase / long-chain 3-hydroxyacyl-CoA dehydrogenase: HADHA.
Step 8: 3-Oxotetradecanoyl-CoA <=> Lauroyl-CoA + Acetyl-CoA. Lauroyl-CoA + Acetyl-CoA <=> CoA + 3-Oxotetradecanoyl-CoA (R03858, EC 2.3.1.16). Catalysed by acetyl-CoA acyltransferase 2: ACAA2; acetyl-CoA acyltransferase: HADHB; acetyl-CoA acyltransferase 1: ACAA1.
Step 9: Lauroyl-CoA => 2-trans-Dodecenoyl-CoA. Lauroyl-CoA + FAD <=> 2-trans-Dodecenoyl-CoA + FADH2 (R03857, EC 1.3.3.6, 1.3.8.7). Catalysed by acyl-CoA oxidase: ACOX3, ACOX1; acyl-CoA dehydrogenase: ACADM.
Step 10: 2-trans-Dodecenoyl-CoA <=> (S)-3-Hydroxydodecanoyl-CoA. (S)-3-Hydroxydodecanoyl-CoA <=> 2-trans-Dodecenoyl-CoA + H2O (R04170, EC 4.2.1.17). Catalysed by enoyl-CoA hydratase: ECHS1; enoyl-CoA hydratase / long-chain 3-hydroxyacyl-CoA dehydrogenase: HADHA.
Step 11: (S)-3-Hydroxydodecanoyl-CoA <=> 3-Oxododecanoyl-CoA. (S)-3-Hydroxydodecanoyl-CoA + NAD+ <=> 3-Oxododecanoyl-CoA + NADH + H+ (R04741, EC 1.1.1.211, 1.1.1.35). Catalysed by 3-hydroxyacyl-CoA dehydrogenase: HADH; enoyl-CoA hydratase / long-chain 3-hydroxyacyl-CoA dehydrogenase: HADHA.
Step 12: 3-Oxododecanoyl-CoA <=> Decanoyl-CoA + Acetyl-CoA. Decanoyl-CoA + Acetyl-CoA <=> CoA + 3-Oxododecanoyl-CoA (R04742, EC 2.3.1.16). Catalysed by acetyl-CoA acyltransferase 2: ACAA2; acetyl-CoA acyltransferase: HADHB; acetyl-CoA acyltransferase 1: ACAA1.
Step 13: Decanoyl-CoA => trans-Dec-2-enoyl-CoA. Decanoyl-CoA + FAD <=> trans-Dec-2-enoyl-CoA + FADH2 (R04754, EC 1.3.3.6, 1.3.8.7). Catalysed by acyl-CoA oxidase: ACOX3, ACOX1; acyl-CoA dehydrogenase: ACADM.
Step 14: trans-Dec-2-enoyl-CoA <=> (S)-Hydroxydecanoyl-CoA. (S)-Hydroxydecanoyl-CoA <=> trans-Dec-2-enoyl-CoA + H2O (R04744, EC 4.2.1.17). Catalysed by enoyl-CoA hydratase: ECHS1; enoyl-CoA hydratase / long-chain 3-hydroxyacyl-CoA dehydrogenase: HADHA.
Step 15: (S)-Hydroxydecanoyl-CoA <=> 3-Oxodecanoyl-CoA. (S)-Hydroxydecanoyl-CoA + NAD+ <=> 3-Oxodecanoyl-CoA + NADH + H+ (R04743, EC 1.1.1.211, 1.1.1.35). Catalysed by 3-hydroxyacyl-CoA dehydrogenase: HADH; enoyl-CoA hydratase / long-chain 3-hydroxyacyl-CoA dehydrogenase: HADHA.
Step 16: 3-Oxodecanoyl-CoA <=> Octanoyl-CoA + Acetyl-CoA. Octanoyl-CoA + Acetyl-CoA <=> CoA + 3-Oxodecanoyl-CoA (R03778, EC 2.3.1.16). Catalysed by acetyl-CoA acyltransferase 2: ACAA2; acetyl-CoA acyltransferase: HADHB; acetyl-CoA acyltransferase 1: ACAA1.
Step 17: Octanoyl-CoA => trans-Oct-2-enoyl-CoA. Octanoyl-CoA + FAD <=> trans-Oct-2-enoyl-CoA + FADH2 (R03777, EC 1.3.3.6, 1.3.8.7). Catalysed by acyl-CoA oxidase: ACOX3, ACOX1; acyl-CoA dehydrogenase: ACADM.
Step 18: trans-Oct-2-enoyl-CoA <=> (S)-3-Hydroxyoctanoyl-CoA. (S)-3-Hydroxyoctanoyl-CoA <=> trans-Oct-2-enoyl-CoA + H2O (R04746, EC 4.2.1.17). Catalysed by enoyl-CoA hydratase: ECHS1; enoyl-CoA hydratase / long-chain 3-hydroxyacyl-CoA dehydrogenase: HADHA.
Step 19: (S)-3-Hydroxyoctanoyl-CoA <=> 3-Oxooctanoyl-CoA. (S)-3-Hydroxyoctanoyl-CoA + NAD+ <=> 3-Oxooctanoyl-CoA + NADH + H+ (R04745, EC 1.1.1.211, 1.1.1.35). Catalysed by 3-hydroxyacyl-CoA dehydrogenase: HADH; enoyl-CoA hydratase / long-chain 3-hydroxyacyl-CoA dehydrogenase: HADHA.
Step 20: 3-Oxooctanoyl-CoA <=> Hexanoyl-CoA + Acetyl-CoA. Hexanoyl-CoA + Acetyl-CoA <=> CoA + 3-Oxooctanoyl-CoA (R04747, EC 2.3.1.16). Catalysed by acetyl-CoA acyltransferase 2: ACAA2; acetyl-CoA acyltransferase: HADHB; acetyl-CoA acyltransferase 1: ACAA1.
Step 21: Hexanoyl-CoA => trans-Hex-2-enoyl-CoA. Hexanoyl-CoA + FAD <=> trans-Hex-2-enoyl-CoA + FADH2 (R04751, EC 1.3.3.6, 1.3.8.1, 1.3.8.5, 1.3.8.7). Catalysed by acyl-CoA oxidase: ACOX3, ACOX1; butyryl-CoA dehydrogenase: ACADS (116939091); acyl-CoA dehydrogenase: ACADM; short-chain 2-methylacyl-CoA dehydrogenase: ACADSB (116941436).
Step 22: trans-Hex-2-enoyl-CoA <=> (S)-Hydroxyhexanoyl-CoA. (S)-Hydroxyhexanoyl-CoA <=> trans-Hex-2-enoyl-CoA + H2O (R04749, EC 4.2.1.17). Catalysed by enoyl-CoA hydratase: ECHS1; enoyl-CoA hydratase / long-chain 3-hydroxyacyl-CoA dehydrogenase: HADHA.
Step 23: (S)-Hydroxyhexanoyl-CoA <=> 3-Oxohexanoyl-CoA. (S)-Hydroxyhexanoyl-CoA + NAD+ <=> 3-Oxohexanoyl-CoA + NADH + H+ (R04748, EC 1.1.1.211, 1.1.1.35). Catalysed by 3-hydroxyacyl-CoA dehydrogenase: HADH; enoyl-CoA hydratase / long-chain 3-hydroxyacyl-CoA dehydrogenase: HADHA.
Step 24: 3-Oxohexanoyl-CoA <=> Butanoyl-CoA + Acetyl-CoA. Acetyl-CoA + Butanoyl-CoA <=> CoA + 3-Oxohexanoyl-CoA (R01177, EC 2.3.1.16, 2.3.1.9). Catalysed by acetyl-CoA C-acetyltransferase: ACAT1 (116942021); acetyl-CoA acyltransferase 2: ACAA2; acetyl-CoA acyltransferase: HADHB; acetyl-CoA acyltransferase 1: ACAA1.
Step 25: Butanoyl-CoA <=> Crotonoyl-CoA. Butanoyl-CoA + FAD <=> FADH2 + Crotonoyl-CoA (R01175, EC 1.3.3.6, 1.3.8.1, 1.3.8.7). Catalysed by acyl-CoA oxidase: ACOX3, ACOX1; butyryl-CoA dehydrogenase: ACADS; acyl-CoA dehydrogenase: ACADM; short-chain 2-methylacyl-CoA dehydrogenase: ACADSB.
Step 26: Crotonoyl-CoA <=> (S)-3-Hydroxybutanoyl-CoA. (S)-3-Hydroxybutanoyl-CoA <=> Crotonoyl-CoA + H2O (R03026, EC 4.2.1.17). Catalysed by enoyl-CoA hydratase: ECHS1; enoyl-CoA hydratase / long-chain 3-hydroxyacyl-CoA dehydrogenase: HADHA.
Step 27: (S)-3-Hydroxybutanoyl-CoA <=> Acetoacetyl-CoA. (S)-3-Hydroxybutanoyl-CoA + NAD+ <=> Acetoacetyl-CoA + NADH + H+ (R01975, EC 1.1.1.35). Catalysed by 3-hydroxyacyl-CoA dehydrogenase: HADH.
Step 28: Acetoacetyl-CoA <=> Acetyl-CoA. 2 Acetyl-CoA <=> CoA + Acetoacetyl-CoA (R00238, EC 2.3.1.16, 2.3.1.9). Catalysed by acetyl-CoA C-acetyltransferase: ACAT1; acetyl-CoA acyltransferase 2: ACAA2; acetyl-CoA acyltransferase: HADHB; acetyl-CoA acyltransferase 1: ACAA1.

## Fatty acid elongation in mitochondria (module M00085, complete in this genome)
Step 1: Acyl-CoA + Acetyl-CoA => 3-Oxoacyl-CoA. Acyl-CoA + Acetyl-CoA <=> CoA + 3-Oxoacyl-CoA (R00391, EC 2.3.1.16). Catalysed by acetyl-CoA acyltransferase 2: ACAA2; acetyl-CoA acyltransferase: HADHB.
Step 2: 3-Oxoacyl-CoA => (3S)-3-Hydroxyacyl-CoA. (3S)-3-Hydroxyacyl-CoA + NAD+ <=> 3-Oxoacyl-CoA + NADH + H+ (R01778, EC 1.1.1.211, 1.1.1.35). Catalysed by 3-hydroxyacyl-CoA dehydrogenase: HADH; enoyl-CoA hydratase / long-chain 3-hydroxyacyl-CoA dehydrogenase: HADHA.
Step 3: (3S)-3-Hydroxyacyl-CoA => trans-2,3-Dehydroacyl-CoA. (3S)-3-Hydroxyacyl-CoA <=> trans-2,3-Dehydroacyl-CoA + H2O (R02685, EC 4.2.1.17). Catalysed by enoyl-CoA hydratase: ECHS1; enoyl-CoA hydratase / long-chain 3-hydroxyacyl-CoA dehydrogenase: HADHA.
Step 4: trans-2,3-Dehydroacyl-CoA => Acyl-CoA. Acyl-CoA + NADP+ <=> trans-2,3-Dehydroacyl-CoA + NADPH + H+ (R07162, EC 1.3.1.38). Catalysed by mitochondrial enoyl-[acyl-carrier protein] reductase / trans-2-enoyl-CoA reductase: MECR, 116953000.
Step 5: From the substrate of step 1: Butanoyl-CoA + Acetyl-CoA <=> 3-Oxohexanoyl-CoA. Reaction R01177 (ACAT1, ACAA2, HADHB, ACAA1), as in step 24 of module M00087.
Step 6: 3-Oxohexanoyl-CoA <=> (S)-Hydroxyhexanoyl-CoA. Reaction R04748 (HADH, HADHA), as in step 23 of module M00087.
Step 7: (S)-Hydroxyhexanoyl-CoA <=> trans-Hex-2-enoyl-CoA. Reaction R04749 (ECHS1, HADHA), as in step 22 of module M00087.
Step 8: trans-Hex-2-enoyl-CoA => Hexanoyl-CoA. trans-Hex-2-enoyl-CoA + NADPH + H+ <=> Hexanoyl-CoA + NADP+ (R06985, EC 1.3.1.38). Catalysed by mitochondrial enoyl-[acyl-carrier protein] reductase / trans-2-enoyl-CoA reductase: MECR, 116953000.
Step 9: Hexanoyl-CoA + Acetyl-CoA <=> 3-Oxooctanoyl-CoA. Reaction R04747 (ACAA2, HADHB, ACAA1), as in step 20 of module M00087.
Step 10: 3-Oxooctanoyl-CoA <=> (S)-3-Hydroxyoctanoyl-CoA. Reaction R04745 (HADH, HADHA), as in step 19 of module M00087.
Step 11: (S)-3-Hydroxyoctanoyl-CoA <=> trans-Oct-2-enoyl-CoA. Reaction R04746 (ECHS1, HADHA), as in step 18 of module M00087.
Step 12: trans-Oct-2-enoyl-CoA => Octanoyl-CoA. Octanoyl-CoA + NADP+ <=> trans-Oct-2-enoyl-CoA + NADPH + H+ (R03776, EC 1.3.1.38). Catalysed by mitochondrial enoyl-[acyl-carrier protein] reductase / trans-2-enoyl-CoA reductase: MECR, 116953000.
Step 13: Octanoyl-CoA + Acetyl-CoA <=> 3-Oxodecanoyl-CoA. Reaction R03778 (ACAA2, HADHB, ACAA1), as in step 16 of module M00087.
Step 14: 3-Oxodecanoyl-CoA <=> (S)-Hydroxydecanoyl-CoA. Reaction R04743 (HADH, HADHA), as in step 15 of module M00087.
Step 15: (S)-Hydroxydecanoyl-CoA <=> trans-Dec-2-enoyl-CoA. Reaction R04744 (ECHS1, HADHA), as in step 14 of module M00087.
Step 16: trans-Dec-2-enoyl-CoA => Decanoyl-CoA. Decanoyl-CoA + NADP+ <=> trans-Dec-2-enoyl-CoA + NADPH + H+ (R04753, EC 1.3.1.38). Catalysed by mitochondrial enoyl-[acyl-carrier protein] reductase / trans-2-enoyl-CoA reductase: MECR, 116953000.
Step 17: Decanoyl-CoA + Acetyl-CoA <=> 3-Oxododecanoyl-CoA. Reaction R04742 (ACAA2, HADHB, ACAA1), as in step 12 of module M00087.
Step 18: 3-Oxododecanoyl-CoA <=> (S)-3-Hydroxydodecanoyl-CoA. Reaction R04741 (HADH, HADHA), as in step 11 of module M00087.
Step 19: (S)-3-Hydroxydodecanoyl-CoA <=> 2-trans-Dodecenoyl-CoA. Reaction R04170 (ECHS1, HADHA), as in step 10 of module M00087.
Step 20: 2-trans-Dodecenoyl-CoA => Lauroyl-CoA. Lauroyl-CoA + NADP+ <=> 2-trans-Dodecenoyl-CoA + NADPH + H+ (R03856, EC 1.3.1.38). Catalysed by mitochondrial enoyl-[acyl-carrier protein] reductase / trans-2-enoyl-CoA reductase: MECR, 116953000.
Step 21: Lauroyl-CoA + Acetyl-CoA <=> 3-Oxotetradecanoyl-CoA. Reaction R03858 (ACAA2, HADHB, ACAA1), as in step 8 of module M00087.
Step 22: 3-Oxotetradecanoyl-CoA <=> (S)-3-Hydroxytetradecanoyl-CoA. Reaction R04739 (HADH, HADHA), as in step 7 of module M00087.
Step 23: (S)-3-Hydroxytetradecanoyl-CoA <=> trans-Tetradec-2-enoyl-CoA. Reaction R04740 (ECHS1, HADHA), as in step 6 of module M00087.
Step 24: trans-Tetradec-2-enoyl-CoA => Tetradecanoyl-CoA. Tetradecanoyl-CoA + NADP+ <=> trans-Tetradec-2-enoyl-CoA + NADPH + H+ (R03989, EC 1.3.1.38). Catalysed by mitochondrial enoyl-[acyl-carrier protein] reductase / trans-2-enoyl-CoA reductase: MECR, 116953000.
Step 25: Tetradecanoyl-CoA + Acetyl-CoA <=> 3-Oxopalmitoyl-CoA. Reaction R03991 (ACAA2, HADHB, ACAA1), as in step 4 of module M00087.
Step 26: 3-Oxopalmitoyl-CoA <=> (S)-3-Hydroxyhexadecanoyl-CoA. Reaction R04737 (HADH, HADHA), as in step 3 of module M00087.
Step 27: (S)-3-Hydroxyhexadecanoyl-CoA <=> trans-Hexadec-2-enoyl-CoA. Reaction R04738 (ECHS1, HADHA), as in step 2 of module M00087.
Step 28: trans-Hexadec-2-enoyl-CoA => Palmitoyl-CoA. Palmitoyl-CoA + NADP+ <=> trans-Hexadec-2-enoyl-CoA + NADPH + H+ (R01278, EC 1.3.1.38). Catalysed by mitochondrial enoyl-[acyl-carrier protein] reductase / trans-2-enoyl-CoA reductase: MECR, 116953000.

## beta-Oxidation, peroxisome, VLCFA (module M00861, complete in this genome)
Step 1: (6Z,9Z,12Z,15Z,18Z,21Z)-Tetracosahexaenoyl-CoA => (2E,6Z,9Z,12Z,15Z,18Z,21Z)-Tetracosaheptaenoyl-CoA. (6Z,9Z,12Z,15Z,18Z,21Z)-Tetracosahexaenoyl-CoA + Oxygen <=> (2E,6Z,9Z,12Z,15Z,18Z,21Z)-Tetracosaheptaenoyl-CoA + Hydrogen peroxide (R07934, EC 1.3.3.6). Catalysed by acyl-CoA oxidase: ACOX3, ACOX1.
Step 2: (2E,6Z,9Z,12Z,15Z,18Z,21Z)-Tetracosaheptaenoyl-CoA => (3R,6Z,9Z,12Z,15Z,18Z,21Z)-3-Hydroxytetracosahexaenoyl-CoA. (3R,6Z,9Z,12Z,15Z,18Z,21Z)-3-Hydroxytetracosahexaenoyl-CoA <=> (2E,6Z,9Z,12Z,15Z,18Z,21Z)-Tetracosaheptaenoyl-CoA + H2O (R07935, EC 4.2.1.119). Catalysed by (3R)-3-hydroxyacyl-CoA dehydrogenase / 3a,7a,12a-trihydroxy-5b-cholest-24-enoyl-CoA hydratase / enoyl-CoA hydratase 2: HSD17B4 (116938080).
Step 3: (3R,6Z,9Z,12Z,15Z,18Z,21Z)-3-Hydroxytetracosahexaenoyl-CoA => (6Z,9Z,12Z,15Z,18Z,21Z)-3-Oxotetracosahexaenoyl-CoA. (3R,6Z,9Z,12Z,15Z,18Z,21Z)-3-Hydroxytetracosahexaenoyl-CoA + NAD+ <=> (6Z,9Z,12Z,15Z,18Z,21Z)-3-Oxotetracosahexaenoyl-CoA + NADH + H+ (R07936, EC 1.1.1.-). Catalysed by (3R)-3-hydroxyacyl-CoA dehydrogenase / 3a,7a,12a-trihydroxy-5b-cholest-24-enoyl-CoA hydratase / enoyl-CoA hydratase 2: HSD17B4.
Step 4: (6Z,9Z,12Z,15Z,18Z,21Z)-3-Oxotetracosahexaenoyl-CoA => (4Z,7Z,10Z,13Z,16Z,19Z)-Docosahexaenoyl-CoA. (4Z,7Z,10Z,13Z,16Z,19Z)-Docosahexaenoyl-CoA + Acetyl-CoA <=> CoA + (6Z,9Z,12Z,15Z,18Z,21Z)-3-Oxotetracosahexaenoyl-CoA (R07937, EC 2.3.1.16). Catalysed by acetyl-CoA acyltransferase 1: ACAA1.
Step 5: New starting compound: (6Z,9Z,12Z,15Z,18Z)-Tetracosapentaenoyl-CoA => (2E,6Z,9Z,12Z,15Z,18Z)-Tetracosahexaenoyl-CoA. (6Z,9Z,12Z,15Z,18Z)-Tetracosapentaenoyl-CoA + Oxygen <=> (2E,6Z,9Z,12Z,15Z,18Z)-Tetracosahexaenoyl-CoA + Hydrogen peroxide (R07950, EC 1.3.3.6). Catalysed by acyl-CoA oxidase: ACOX3, ACOX1.
Step 6: (2E,6Z,9Z,12Z,15Z,18Z)-Tetracosahexaenoyl-CoA => (3R,6Z,9Z,12Z,15Z,18Z)-3-Hydroxytetracosapentaenoyl-CoA. (3R,6Z,9Z,12Z,15Z,18Z)-3-Hydroxytetracosapentaenoyl-CoA <=> (2E,6Z,9Z,12Z,15Z,18Z)-Tetracosahexaenoyl-CoA + H2O (R07951, EC 4.2.1.119). Catalysed by (3R)-3-hydroxyacyl-CoA dehydrogenase / 3a,7a,12a-trihydroxy-5b-cholest-24-enoyl-CoA hydratase / enoyl-CoA hydratase 2: HSD17B4.
Step 7: (3R,6Z,9Z,12Z,15Z,18Z)-3-Hydroxytetracosapentaenoyl-CoA => (6Z,9Z,12Z,15Z,18Z)-3-Oxotetracosapentaenoyl-CoA. (3R,6Z,9Z,12Z,15Z,18Z)-3-Hydroxytetracosapentaenoyl-CoA + NAD+ <=> (6Z,9Z,12Z,15Z,18Z)-3-Oxotetracosapentaenoyl-CoA + NADH + H+ (R07952, EC 1.1.1.-). Catalysed by (3R)-3-hydroxyacyl-CoA dehydrogenase / 3a,7a,12a-trihydroxy-5b-cholest-24-enoyl-CoA hydratase / enoyl-CoA hydratase 2: HSD17B4.
Step 8: (6Z,9Z,12Z,15Z,18Z)-3-Oxotetracosapentaenoyl-CoA => (4Z,7Z,10Z,13Z,16Z)-Docosapentaenoyl-CoA. (4Z,7Z,10Z,13Z,16Z)-Docosapentaenoyl-CoA + Acetyl-CoA <=> CoA + (6Z,9Z,12Z,15Z,18Z)-3-Oxotetracosapentaenoyl-CoA (R07953, EC 2.3.1.16). Catalysed by acetyl-CoA acyltransferase 1: ACAA1.

## Fatty acid biosynthesis, initiation (module M00082, complete in this genome)
Step 1: Acetyl-CoA => Malonyl-CoA. ATP + Acetyl-CoA + HCO3- <=> ADP + Orthophosphate + Malonyl-CoA (R00742, EC 6.4.1.2). Catalysed by acetyl-CoA carboxylase / biotin carboxylase 1: 116939092, ACACA (116950175).
Step 2: Malonyl-CoA => Malonyl-[acyl-carrier protein]. Malonyl-CoA + Acyl-carrier protein <=> CoA + Malonyl-[acyl-carrier protein] (R01626, EC 2.3.1.39, 2.3.1.85). Catalysed by [acyl-carrier-protein] S-malonyltransferase: MCAT (116956396); fatty acid synthase, animal type: FASN.
Step 3: From the substrate of step 1: Acetyl-CoA => Acetyl-[acyl-carrier protein]. Acetyl-CoA + Acyl-carrier protein <=> CoA + Acetyl-[acyl-carrier protein] (R01624, EC 2.3.1.85). Catalysed by fatty acid synthase, animal type: FASN.
Step 4: Acetyl-[acyl-carrier protein] + Malonyl-[acyl-carrier protein] => Acetoacetyl-[acp]. Reaction R04355 (FASN, OXSM), as in step 1 of module M00083.

## Further reactions
* Hexadecanoic acid => Palmitoyl-CoA. ATP + Hexadecanoic acid + CoA <=> AMP + Palmitoyl-CoA + Diphosphate (R01280, EC 6.2.1.3). Catalysed by long-chain-fatty-acid---CoA ligase: ACSL1 (116940276), 116951088, 116954528, 116956244, 116958046; long-chain-fatty-acid---CoA ligase: 116941935, 116953539.
* Hexadecanoyl-[acp] => Hexadecanoic acid. Hexadecanoyl-[acp] + H2O <=> Acyl-carrier protein + Hexadecanoic acid (R01706, EC 2.3.1.85). Catalysed by fatty acid synthase, animal type: FASN.
* Hexadecanoyl-[acp] => 3-Oxostearoyl-[acp]. Hexadecanoyl-[acp] + Malonyl-[acyl-carrier protein] <=> 3-Oxostearoyl-[acp] + Acyl-carrier protein + CO2 (R07762, EC 2.3.1.179, 2.3.1.199). Catalysed by 3-oxoacyl-[acyl-carrier-protein] synthase II: OXSM; elongation of very long chain fatty acids protein 6: 116940299.
* Palmitoyl-CoA => Hexadecanoic acid. Palmitoyl-CoA + H2O <=> CoA + Hexadecanoic acid (R01274, EC 3.1.2.22). Catalysed by palmitoyl-protein thioesterase: 116940799, PPT1 (116942358), 116944954, PPT2 (116953169).
* Palmitoyl-CoA => 3-Oxostearoyl-CoA. Malonyl-CoA + Palmitoyl-CoA <=> 3-Oxostearoyl-CoA + CoA + CO2 (R07758, EC 2.3.1.199). Catalysed by elongation of very long chain fatty acids protein 6: 116940299.
* 3-Oxostearoyl-CoA => 3-Hydroxyoctadecanoyl-CoA. 3-Oxostearoyl-CoA + NADPH + H+ <=> 3-Hydroxyoctadecanoyl-CoA + NADP+ (R07759, EC 1.1.1.330). Catalysed by 17beta-estradiol 17-dehydrogenase / very-long-chain 3-oxoacyl-CoA reductase: HSD17B12 (116940037).
* 3-Hydroxyoctadecanoyl-CoA => (2E)-Octadecenoyl-CoA. 3-Hydroxyoctadecanoyl-CoA <=> (2E)-Octadecenoyl-CoA + H2O (R07760, EC 4.2.1.134). Catalysed by very-long-chain (3R)-3-hydroxyacyl-CoA dehydratase: 116939423, 116948549, HACD3 (116954985).
* (2E)-Octadecenoyl-CoA => Stearoyl-CoA. (2E)-Octadecenoyl-CoA + NADPH + H+ <=> Stearoyl-CoA + NADP+ (R07761, EC 1.3.1.93). Catalysed by very-long-chain enoyl-CoA reductase: TECR (116938392), 116943443, 116951879.
* Links Stearoyl-CoA and Oleoyl-CoA. Stearoyl-CoA + 2 Ferrocytochrome b5 + Oxygen + 2 H+ <=> Oleoyl-CoA + 2 Ferricytochrome b5 + 2 H2O (R02222, EC 1.14.19.1). Catalysed by stearoyl-CoA desaturase (Delta-9 desaturase): 116940182.
* Linoleoyl-CoA => gamma-Linolenoyl-CoA. Linoleoyl-CoA + 2 Ferrocytochrome b5 + Oxygen + 2 H+ <=> gamma-Linolenoyl-CoA + 2 Ferricytochrome b5 + 2 H2O (R03814, EC 1.14.19.3). Catalysed by acyl-CoA 6-desaturase (Delta-6 desaturase): FADS2 (116958616).
* (9Z,12Z,15Z)-Octadecatrienoyl-CoA => (6Z,9Z,12Z,15Z)-Octadecatetraenoyl-CoA. (9Z,12Z,15Z)-Octadecatrienoyl-CoA + 2 Ferrocytochrome b5 + Oxygen + 2 H+ <=> (6Z,9Z,12Z,15Z)-Octadecatetraenoyl-CoA + 2 Ferricytochrome b5 + 2 H2O (R07933, EC 1.14.19.3). Catalysed by acyl-CoA 6-desaturase (Delta-6 desaturase): FADS2.
* Oleoyl-CoA => (6Z,9Z)-Octadecadienoyl-CoA. Oleoyl-CoA + 2 Ferrocytochrome b5 + Oxygen + 2 H+ <=> (6Z,9Z)-Octadecadienoyl-CoA + 2 Ferricytochrome b5 + 2 H2O (R12167, EC 1.14.19.3). Catalysed by acyl-CoA 6-desaturase (Delta-6 desaturase): FADS2.
* L-Palmitoylcarnitine => Palmitoyl-CoA. Palmitoyl-CoA + L-Carnitine <=> CoA + L-Palmitoylcarnitine (R01923, EC 2.3.1.21). Catalysed by carnitine O-palmitoyltransferase 1, liver isoform: 116939899; carnitine O-palmitoyltransferase 2: CPT2 (116956304).
* (9Z,12Z,15Z,18Z,21Z)-Tetracosapentaenoyl-CoA => (6Z,9Z,12Z,15Z,18Z,21Z)-Tetracosahexaenoyl-CoA. (9Z,12Z,15Z,18Z,21Z)-Tetracosapentaenoyl-CoA + 2 Ferrocytochrome b5 + Oxygen + 2 H+ <=> (6Z,9Z,12Z,15Z,18Z,21Z)-Tetracosahexaenoyl-CoA + 2 Ferricytochrome b5 + 2 H2O (R11110, EC 1.14.19.3). Catalysed by acyl-CoA 6-desaturase (Delta-6 desaturase): FADS2.
* (9Z,12Z,15Z,18Z)-Tetracosatetraenoyl-CoA => (6Z,9Z,12Z,15Z,18Z)-Tetracosapentaenoyl-CoA. (9Z,12Z,15Z,18Z)-Tetracosatetraenoyl-CoA + 2 Ferrocytochrome b5 + Oxygen + 2 H+ <=> (6Z,9Z,12Z,15Z,18Z)-Tetracosapentaenoyl-CoA + 2 Ferricytochrome b5 + 2 H2O (R11111, EC 1.14.19.3). Catalysed by acyl-CoA 6-desaturase (Delta-6 desaturase): FADS2.
* Icosenoyl-CoA => (8Z,11Z)-Icosadienoyl-CoA. Icosenoyl-CoA + 2 Ferrocytochrome b5 + Oxygen + 2 H+ <=> (8Z,11Z)-Icosadienoyl-CoA + 2 Ferricytochrome b5 + 2 H2O (R12168, EC 1.14.19.3). Catalysed by acyl-CoA 6-desaturase (Delta-6 desaturase): FADS2.
* (8Z,11Z)-Icosadienoyl-CoA => (5Z,8Z,11Z)-Icosatrienoyl-CoA. (8Z,11Z)-Icosadienoyl-CoA + 2 Ferrocytochrome b5 + Oxygen + 2 H+ <=> (5Z,8Z,11Z)-Icosatrienoyl-CoA + 2 Ferricytochrome b5 + 2 H2O (R12169, EC 1.14.19.44). Catalysed by acyl-CoA (8-3)-desaturase (Delta-5 desaturase): FADS1 (116958593).
* (11Z,14Z,17Z)-Icosatrienoyl-CoA => (8Z,11Z,14Z,17Z)-Icosatetraenoyl-CoA. (11Z,14Z,17Z)-Icosatrienoyl-CoA + 2 Ferrocytochrome b5 + Oxygen + 2 H+ <=> (8Z,11Z,14Z,17Z)-Icosatetraenoyl-CoA + 2 Ferricytochrome b5 + 2 H2O (R12170, EC 1.14.19.3). Catalysed by acyl-CoA 6-desaturase (Delta-6 desaturase): FADS2.
* (8Z,11Z,14Z,17Z)-Icosatetraenoyl-CoA => (5Z,8Z,11Z,14Z,17Z)-Icosapentaenoyl-CoA. (8Z,11Z,14Z,17Z)-Icosatetraenoyl-CoA + 2 Ferrocytochrome b5 + Oxygen + 2 H+ <=> (5Z,8Z,11Z,14Z,17Z)-Icosapentaenoyl-CoA + 2 Ferricytochrome b5 + 2 H2O (R11060, EC 1.14.19.44). Catalysed by acyl-CoA (8-3)-desaturase (Delta-5 desaturase): FADS1.
* (11Z,14Z)-Icosadienoyl-CoA => 8,11,14-Eicosatrienoyl-CoA. (11Z,14Z)-Icosadienoyl-CoA + 2 Ferrocytochrome b5 + Oxygen + 2 H+ <=> 8,11,14-Eicosatrienoyl-CoA + 2 Ferricytochrome b5 + 2 H2O (R12171, EC 1.14.19.3). Catalysed by acyl-CoA 6-desaturase (Delta-6 desaturase): FADS2.
* 8,11,14-Eicosatrienoyl-CoA => Arachidonyl-CoA. 8,11,14-Eicosatrienoyl-CoA + 2 Ferrocytochrome b5 + Oxygen + 2 H+ <=> Arachidonyl-CoA + 2 Ferricytochrome b5 + 2 H2O (R11059, EC 1.14.19.44). Catalysed by acyl-CoA (8-3)-desaturase (Delta-5 desaturase): FADS1.
* Malonate => Malonyl-CoA. ATP + Malonate + CoA <=> AMP + Diphosphate + Malonyl-CoA (R12300, EC 6.2.1.76, 6.2.1.-). Catalysed by malonyl-CoA/methylmalonyl-CoA synthetase: 116956060.

## Other genes on the map
* 116941659: elongation of very long chain fatty acids protein 5-like [K10244; EC 2.3.1.199]
* ELOVL5 (116946640): elongation of very long chain fatty acids protein 5-like [K10244; EC 2.3.1.199]
* 116955634: elongation of very long chain fatty acids protein 4-like [K10249; EC 2.3.1.199]
* ELOVL7 (116951854): elongation of very long chain fatty acids protein 7-like [K10250; EC 2.3.1.199]
* HSD17B8 (116955396): estradiol 17-beta-dehydrogenase 8 [K13370; EC 1.1.1.62, 1.1.1.239]

## Modules complete in this genome
* beta-Oxidation, acyl-CoA synthesis (M00086)
* Fatty acid elongation in endoplasmic reticulum (M00415)
* Fatty acid biosynthesis, initiation (M00082)
* Fatty acid biosynthesis, elongation (M00083)
* Fatty acid elongation in mitochondria (M00085)
* beta-Oxidation (M00087)
* beta-Oxidation, peroxisome, VLCFA (M00861)
